Oscillatoria-nigro-viridis (paromita98/RECONSTRUCTION-OF-GENOME-SCALE-METABOLIC-MODEL): linoleate biosynthesis II (animals)
Organism: an organism or community that the file does not name
33 reactions.

1. Butanoate:CoA ligase (AMP-forming), EC 6.2.1.3
   ATP + CoA + Butyrate -> PPi + H+ + AMP + Butyryl-CoA  (cytosol)
   KEGG R01176; MetaNetX MNXR106852

2. Palmitate:CoA ligase (AMP-forming), EC 6.2.1.3
   ATP + CoA + Palmitate -> PPi + H+ + AMP + Palmitoyl-CoA  (cytosol)
   KEGG R01280; MetaNetX MNXR99153

3. FACOAL140(ISO), EC 6.2.1.3
   ATP + CoA + fa1 -> PPi + AMP + fa1coa  (cytosol)

4. FACOAL150(anteiso), EC 6.2.1.3
   ATP + CoA + fa4 -> PPi + AMP + fa4coa  (cytosol)

5. FACOAL150(ISO), EC 6.2.1.3
   ATP + CoA + fa3 -> PPi + AMP + fa3coa  (cytosol)

6. FACOAL160(ISO), EC 6.2.1.3
   ATP + CoA + fa6 -> PPi + AMP + fa6coa  (cytosol)

7. FACOAL170(anteiso), EC 6.2.1.3
   ATP + CoA + fa12 -> PPi + AMP + fa12coa  (cytosol)

8. FACOAL170(ISO), EC 6.2.1.3
   ATP + CoA + fa11 -> PPi + AMP + fa11coa  (cytosol)

9. acyl-coenzyme A ligase, EC 6.2.1.3
   ATP + CoA + Myristic acid -> PPi + H+ + AMP + Myristoyl-CoA  (cytosol)

10. fatty-acid-CoA ligase (decanoate transport via vectoral Co-A coupling), EC 6.2.1.3
   ATP [cytosol] + CoA [cytosol] + H+ [extracellular space] + Decanoate [extracellular space] -> PPi [cytosol] + 2 H+ [cytosol] + AMP [cytosol] + Decanoyl-CoA [cytosol]

11. fatty-acid-CoA ligase (dodecanoate transport via vectoral Co-A coupling), EC 6.2.1.3
   ATP [cytosol] + CoA [cytosol] + H+ [extracellular space] + ddca [extracellular space] -> PPi [cytosol] + 2 H+ [cytosol] + AMP [cytosol] + Lauroyl-CoA [cytosol]

12. fatty-acid-CoA ligase (tetradecanoate transport via vectoral Co-A coupling), EC 6.2.1.3
   ATP [cytosol] + CoA [cytosol] + H+ [extracellular space] + Myristic acid [extracellular space] -> PPi [cytosol] + 2 H+ [cytosol] + AMP [cytosol] + Myristoyl-CoA [cytosol]

13. fatty-acid-CoA ligase (tetradecenoate transport via vectoral Co-A coupling), EC 6.2.1.3
   ATP [cytosol] + CoA [cytosol] + H+ [extracellular space] + tetradecenoate [extracellular space] -> PPi [cytosol] + H+ [cytosol] + AMP [cytosol] + Tetradecenoyl-CoA [cytosol]

14. fatty-acid-CoA ligase (hexadecanoate transport via vectoral Co-A coupling), EC 6.2.1.3
   ATP [cytosol] + CoA [cytosol] + H+ [extracellular space] + Palmitate [extracellular space] -> PPi [cytosol] + 2 H+ [cytosol] + AMP [cytosol] + Palmitoyl-CoA [cytosol]

15. fatty-acid-CoA ligase (hexadecenoate transport via vectoral Co-A coupling), EC 6.2.1.3
   ATP [cytosol] + CoA [cytosol] + H+ [extracellular space] + hexadecenoate [extracellular space] -> PPi [cytosol] + H+ [cytosol] + AMP [cytosol] + Hexadecenoyl-CoA [cytosol]

16. fatty-acid-CoA ligase (octadecanoate transport via vectoral Co-A coupling), EC 6.2.1.3
   ATP [cytosol] + CoA [cytosol] + H+ [extracellular space] + ocdca [extracellular space] -> PPi [cytosol] + 2 H+ [cytosol] + AMP [cytosol] + strcoa [cytosol]

17. fatty-acid-CoA ligase (octadecenoate transport via vectoral Co-A coupling), EC 6.2.1.3
   ATP [cytosol] + CoA [cytosol] + H+ [extracellular space] + octadecenoate [extracellular space] -> PPi [cytosol] + H+ [cytosol] + AMP [cytosol] + Octadecenoyl-CoA [cytosol]

18. fatty-acid-CoA ligase (hexanoate transport via vectoral Co-A coupling), EC 6.2.1.3
   ATP [cytosol] + CoA [cytosol] + H+ [extracellular space] + Hexanoate [extracellular space] -> PPi [cytosol] + 2 H+ [cytosol] + AMP [cytosol] + Hexanoyl-CoA [cytosol]

19. fatty-acid-CoA ligase (octanoate transport via vectoral Co-A coupling), EC 6.2.1.3
   ATP [cytosol] + CoA [cytosol] + H+ [extracellular space] + octanoate [extracellular space] -> PPi [cytosol] + 2 H+ [cytosol] + AMP [cytosol] + Octanoyl-CoA [cytosol]

20. octanoyl-CoA ligase, EC 6.2.1.3
   ATP + CoA + octanoate -> PPi + H+ + AMP + Octanoyl-CoA  (cytosol)
   MetaNetX MNXR99205

21. fatty-acid--CoA ligase (octadecynoate), EC 6.2.1.3
   ATP + CoA + octadecynoate -> PPi + AMP + Octadecynoyl-CoA  (cytosol)

22. acyl-coenzyme A ligase, EC 6.2.1.3
   ATP + CoA + ocdca -> PPi + H+ + AMP + strcoa  (cytosol)
   MetaNetX MNXR99164

23. acyl-coenzyme A ligase, EC 6.2.1.3
   ATP + CoA + ddca -> PPi + H+ + AMP + Lauroyl-CoA  (cytosol)
   MetaNetX MNXR120051

24. fatty-acid--CoA ligase (decanoate), peroxisomal, EC 6.2.1.3
   ATP + CoA + Decanoate -> PPi + H+ + AMP + Decanoyl-CoA  (cytosol)
   MetaNetX MNXR118203

25. fatty-acid--CoA ligase (Iso-C16:1), EC 6.2.1.3
   ATP + CoA + Fatty acid (Iso-C16:1) <-> PPi + H+ + AMP + Iso-C16:1 CoA  (cytosol)

26. fatty-acid--CoA ligase (anteiso-C17:1), EC 6.2.1.3
   ATP + CoA + Fatty acid (Anteiso-C17:1) <-> PPi + H+ + AMP + Anteiso-C17:1 CoA  (cytosol)

27. fatty-acid--CoA ligase (Iso-C17:1), EC 6.2.1.3
   ATP + CoA + Fatty acid (Iso-C17:1) <-> PPi + H+ + AMP + Iso-C17:1 CoA  (cytosol)

28. fatty-acid--CoA ligase (Iso-C14:0), EC 6.2.1.3
   ATP + CoA + fa1 -> PPi + AMP + Iso-C14:0 CoA  (cytosol)

29. fatty-acid--CoA ligase (anteiso-C15:0), EC 6.2.1.3
   ATP + CoA + fa4 -> PPi + AMP + Anteiso-C15:0 CoA  (cytosol)

30. fatty-acid--CoA ligase (Iso-C15:0), EC 6.2.1.3
   ATP + CoA + fa3 -> PPi + AMP + Iso-C15:0 CoA  (cytosol)

31. fatty-acid--CoA ligase (Iso-C16:0), EC 6.2.1.3
   ATP + CoA + fa6 -> PPi + AMP + Iso-C16:0 CoA  (cytosol)

32. fatty-acid--CoA ligase (Iso-C17:0), EC 6.2.1.3
   ATP + CoA + fa11 -> PPi + AMP + Iso-C17:0 CoA  (cytosol)

33. acyl coa transferase (c18:1(c9)), EC 6.2.1.3
   ATP + CoA + Oleate -> PPi + H+ + AMP + cis-octadec-9-enoyl-coa  (cytosol)
   MetaNetX MNXR122919